# Biosynthesis of cofactors - Hydrocarboniclastica marina (part 1 of 2)
KEGG pathway hmi01240
Organism: Hydrocarboniclastica marina (Prokaryotes > Bacteria > other Gammaproteobacteria > Hydrocarboniclastica)
Derived from the reference map by orthology, which does not show that the pathway is active here.
Class: Pathway map

[Heme biosynthesis, plants and bacteria, glutamate => heme (module M00121, complete in this genome)]
(1) L-Glutamate => L-Glutamyl-tRNA(Glu). tRNA(Glu) + L-Glutamate + ATP <=> L-Glutamyl-tRNA(Glu) + Diphosphate + AMP (R05578, EC 6.1.1.17). Catalysed by glutamyl-tRNA synthetase: soil367_06400.
(2) L-Glutamyl-tRNA(Glu) => (S)-4-Amino-5-oxopentanoate. L-Glutamyl-tRNA(Glu) + NADPH + H+ <=> (S)-4-Amino-5-oxopentanoate + tRNA(Glu) + NADP+ (R04109, EC 1.2.1.70). Catalysed by glutamyl-tRNA reductase: soil367_04450.
(3) (S)-4-Amino-5-oxopentanoate => 5-Aminolevulinate. 5-Aminolevulinate <=> (S)-4-Amino-5-oxopentanoate (R02272, EC 5.4.3.8). Catalysed by glutamate-1-semialdehyde 2,1-aminomutase: hemL (soil367_02610).
(4) 5-Aminolevulinate => Porphobilinogen. 2 5-Aminolevulinate <=> Porphobilinogen + 2 H2O (R00036, EC 4.2.1.24). Catalysed by porphobilinogen synthase: soil367_15975.
(5) Porphobilinogen => Hydroxymethylbilane. 4 Porphobilinogen + H2O <=> Hydroxymethylbilane + 4 Ammonia (R00084, EC 2.5.1.61). Catalysed by hydroxymethylbilane synthase: soil367_16315.
(6) Hydroxymethylbilane => Uroporphyrinogen III. Hydroxymethylbilane <=> Uroporphyrinogen III + H2O (R03165, EC 4.2.1.75). Catalysed by uroporphyrinogen-III synthase: soil367_16320.
(7) Uroporphyrinogen III => Coproporphyrinogen III. Uroporphyrinogen III <=> Coproporphyrinogen III + 4 CO2 (R03197, EC 4.1.1.37). Catalysed by uroporphyrinogen decarboxylase: soil367_03515.
(8) Coproporphyrinogen III => Protoporphyrinogen IX. Coproporphyrinogen III + Oxygen <=> Protoporphyrinogen IX + 2 CO2 + 2 H2O (R03220, EC 1.3.3.3). Catalysed by coproporphyrinogen III oxidase: soil367_00140. Alternatively: Coproporphyrinogen III + 2 S-Adenosyl-L-methionine <=> Protoporphyrinogen IX + 2 CO2 + 2 L-Methionine + 2 5'-Deoxyadenosine (R06895, EC 1.3.98.3). Catalysed by oxygen-independent coproporphyrinogen III oxidase: hemN (soil367_17520).
(9) Protoporphyrinogen IX => Protoporphyrin. Protoporphyrinogen IX + 3 Acceptor <=> Protoporphyrin + 3 Reduced acceptor (R12605, EC 1.3.99.-). Catalysed by protoporphyrinogen IX oxidase: hemJ (soil367_02625).
(10) Protoporphyrin => Heme. Protoporphyrin + Fe2+ <=> Heme + 2 H+ (R00310, EC 4.98.1.1). Catalysed by protoporphyrin/coproporphyrin ferrochelatase: soil367_01095.

[Cobalamin biosynthesis, cobyrinate a,c-diamide => cobalamin (module M00122, complete in this genome)]
(1) Cob(II)yrinate a,c diamide => Adenosyl cobyrinate a,c diamide. 2 ATP + 2 Cob(II)yrinate a,c diamide + [Reduced NADPH---hemoprotein reductase] <=> 2 Triphosphate + 2 Adenosyl cobyrinate a,c diamide + [Oxidized NADPH---hemoprotein reductase] (R12184, EC 2.5.1.17). Catalysed by cob(I)alamin adenosyltransferase: soil367_10580; cob(I)alamin adenosyltransferase: cobO (soil367_14600).
(2) Adenosyl cobyrinate a,c diamide => Adenosyl cobyrinate hexaamide. Adenosyl cobyrinate a,c diamide + 4 L-Glutamine + 4 ATP + 4 H2O <=> Adenosyl cobyrinate hexaamide + 4 L-Glutamate + 4 Orthophosphate + 4 ADP (R05225, EC 6.3.5.10). Catalysed by adenosylcobyric acid synthase: soil367_14595.
(3) Adenosyl cobyrinate hexaamide => Adenosyl cobinamide. ATP + Adenosyl cobyrinate hexaamide + (R)-1-Aminopropan-2-ol <=> ADP + Orthophosphate + Adenosyl cobinamide (R07302, EC 6.3.1.10). Catalysed by cobalamin biosynthesis protein CobC: soil367_14630; adenosylcobinamide-phosphate synthase: soil367_14635.
(4) Adenosyl cobinamide => Adenosyl cobinamide phosphate. Adenosyl cobinamide + ATP <=> Adenosyl cobinamide phosphate + ADP (R05221, EC 2.7.1.156). Catalysed by adenosylcobinamide kinase / adenosylcobinamide-phosphate guanylyltransferase: soil367_14650. Alternatively: Adenosyl cobinamide + GTP <=> Adenosyl cobinamide phosphate + GDP (R06558, EC 2.7.1.156). Catalysed by adenosylcobinamide kinase / adenosylcobinamide-phosphate guanylyltransferase: soil367_14650.
  Alternative to steps 3-4: Adenosyl cobyrinate hexaamide => Adenosyl cobinamide phosphate. Adenosyl cobyrinate hexaamide + D-1-Aminopropan-2-ol O-phosphate + ATP <=> Adenosyl cobinamide phosphate + ADP + Orthophosphate (R06529, EC 6.3.1.10). Catalysed by cobalamin biosynthesis protein CobC: soil367_14630; adenosylcobinamide-phosphate synthase: soil367_14635.
(5) Adenosyl cobinamide phosphate => Adenosine-GDP-cobinamide. Adenosyl cobinamide phosphate + GTP <=> Adenosine-GDP-cobinamide + Diphosphate (R05222, EC 2.7.7.62). Catalysed by adenosylcobinamide kinase / adenosylcobinamide-phosphate guanylyltransferase: soil367_14650.
(6) New starting compound: Dimethylbenzimidazole => N1-(5-Phospho-alpha-D-ribosyl)-5,6-dimethylbenzimidazole. Nicotinate D-ribonucleotide + Dimethylbenzimidazole <=> Nicotinate + N1-(5-Phospho-alpha-D-ribosyl)-5,6-dimethylbenzimidazole + H+ (R04148, EC 2.4.2.21). Catalysed by nicotinate-nucleotide--dimethylbenzimidazole phosphoribosyltransferase: cobT (soil367_14640).
(7) N1-(5-Phospho-alpha-D-ribosyl)-5,6-dimethylbenzimidazole => alpha-Ribazole. N1-(5-Phospho-alpha-D-ribosyl)-5,6-dimethylbenzimidazole + H2O <=> alpha-Ribazole + Orthophosphate (R04594, EC 3.1.3.73). Catalysed by alpha-ribazole phosphatase: soil367_14645.
(8) Adenosine-GDP-cobinamide + alpha-Ribazole => Cobamide coenzyme. Cobamide coenzyme + GMP <=> Adenosine-GDP-cobinamide + alpha-Ribazole (R05223, EC 2.7.8.26). Catalysed by adenosylcobinamide-GDP ribazoletransferase: soil367_14535.

[Pimeloyl-ACP biosynthesis, BioC-BioH pathway, malonyl-ACP => pimeloyl-ACP (module M00572, complete in this genome)]
(1) Malonyl-[acyl-carrier protein] => Malonyl-[acp] methyl ester. S-Adenosyl-L-methionine + Malonyl-[acyl-carrier protein] <=> S-Adenosyl-L-homocysteine + Malonyl-[acp] methyl ester (R09543, EC 2.1.1.197). Catalysed by malonyl-CoA O-methyltransferase: soil367_12045.
(2) Malonyl-[acp] methyl ester => 3-Ketoglutaryl-[acp] methyl ester. Malonyl-[acp] methyl ester + Malonyl-[acyl-carrier protein] <=> 3-Ketoglutaryl-[acp] methyl ester + CO2 + Acyl-carrier protein (R10115, EC 2.3.1.179, 2.3.1.41). Catalysed by 3-oxoacyl-[acyl-carrier-protein] synthase I: soil367_04220, soil367_17500; 3-oxoacyl-[acyl-carrier-protein] synthase II: fabF (soil367_06550).
(3) 3-Ketoglutaryl-[acp] methyl ester => 3-Hydroxyglutaryl-[acp] methyl ester. 3-Ketoglutaryl-[acp] methyl ester + NADPH + H+ <=> 3-Hydroxyglutaryl-[acp] methyl ester + NADP+ (R10116, EC 1.1.1.100). Catalysed by 3-oxoacyl-[acyl-carrier protein] reductase: soil367_06060, soil367_06540, soil367_10925, soil367_11005.
(4) 3-Hydroxyglutaryl-[acp] methyl ester => Enoylglutaryl-[acp] methyl ester. 3-Hydroxyglutaryl-[acp] methyl ester <=> Enoylglutaryl-[acp] methyl ester + H2O (R10117, EC 4.2.1.59). Catalysed by 3-hydroxyacyl-[acyl-carrier-protein] dehydratase: fabZ (soil367_11065).
(5) Enoylglutaryl-[acp] methyl ester => Glutaryl-[acp] methyl ester. Enoylglutaryl-[acp] methyl ester + NADPH + H+ <=> Glutaryl-[acp] methyl ester + NADP+ (R10118, EC 1.3.1.10). Catalysed by enoyl-[acyl-carrier protein] reductase I: soil367_09760.
(6) Glutaryl-[acp] methyl ester => 3-Ketopimeloyl-[acp] methyl ester. Glutaryl-[acp] methyl ester + Malonyl-[acyl-carrier protein] <=> 3-Ketopimeloyl-[acp] methyl ester + CO2 + Acyl-carrier protein (R10119, EC 2.3.1.179, 2.3.1.41). Catalysed by 3-oxoacyl-[acyl-carrier-protein] synthase I: soil367_04220, soil367_17500; 3-oxoacyl-[acyl-carrier-protein] synthase II: fabF.
(7) 3-Ketopimeloyl-[acp] methyl ester => 3-Hydroxypimeloyl-[acp] methyl ester. 3-Ketopimeloyl-[acp] methyl ester + NADPH + H+ <=> 3-Hydroxypimeloyl-[acp] methyl ester + NADP+ (R10120, EC 1.1.1.100). Catalysed by 3-oxoacyl-[acyl-carrier protein] reductase: soil367_06060, soil367_06540, soil367_10925, soil367_11005.
(8) 3-Hydroxypimeloyl-[acp] methyl ester => Enoylpimeloyl-[acp] methyl ester. 3-Hydroxypimeloyl-[acp] methyl ester <=> Enoylpimeloyl-[acp] methyl ester + H2O (R10121, EC 4.2.1.59). Catalysed by 3-hydroxyacyl-[acyl-carrier-protein] dehydratase: fabZ.
(9) Enoylpimeloyl-[acp] methyl ester => Pimeloyl-[acyl-carrier protein] methyl ester. Enoylpimeloyl-[acp] methyl ester + NADPH + H+ <=> Pimeloyl-[acyl-carrier protein] methyl ester + NADP+ (R10122, EC 1.3.1.10). Catalysed by enoyl-[acyl-carrier protein] reductase I: soil367_09760.
(10) Pimeloyl-[acyl-carrier protein] methyl ester => Pimeloyl-[acyl-carrier protein]. Pimeloyl-[acyl-carrier protein] methyl ester + H2O <=> Pimeloyl-[acyl-carrier protein] + Methanol (R09725, EC 3.1.1.85). Catalysed by pimeloyl-[acyl-carrier protein] methyl ester esterase: soil367_12050.

[Ubiquinone biosynthesis, prokaryotes, chorismate (+ polyprenyl-PP) => ubiquinol (module M00117, complete in this genome)]
(1) Chorismate <=> 4-Hydroxybenzoate. 4-Hydroxybenzoate + Pyruvate <=> Chorismate (R01302, EC 4.1.3.40). Catalysed by chorismate lyase: soil367_16050.
(2) 4-Hydroxybenzoate + all-trans-Polyprenyl diphosphate => 4-Hydroxy-3-polyprenylbenzoate. all-trans-Polyprenyl diphosphate + 4-Hydroxybenzoate <=> 4-Hydroxy-3-polyprenylbenzoate + Diphosphate (R05000, EC 2.5.1.39). Catalysed by 4-hydroxybenzoate polyprenyltransferase: soil367_16055.
(3) 4-Hydroxy-3-polyprenylbenzoate => 2-Polyprenylphenol. 2-Polyprenylphenol + CO2 <=> 4-Hydroxy-3-polyprenylbenzoate (R04985, EC 4.1.1.98). Catalysed by 4-hydroxy-3-polyprenylbenzoate decarboxylase: soil367_16340; flavin prenyltransferase: soil367_04145.
(4) 2-Polyprenylphenol => 2-Polyprenyl-6-hydroxyphenol. 2-Polyprenylphenol + NADPH + H+ + Oxygen <=> 2-Polyprenyl-6-hydroxyphenol + NADP+ + H2O (R08768, EC 1.14.13.240). Catalysed by 2-polyprenylphenol 6-hydroxylase: soil367_14090.
(5) 2-Polyprenyl-6-hydroxyphenol => 2-Polyprenyl-6-methoxyphenol. 2-Polyprenyl-6-hydroxyphenol + S-Adenosyl-L-methionine <=> 2-Polyprenyl-6-methoxyphenol + S-Adenosyl-L-homocysteine (R08769, EC 2.1.1.222). Catalysed by 2-polyprenyl-6-hydroxyphenyl methylase / 3-demethylubiquinone-9 3-methyltransferase: soil367_06160.
(6) 2-Polyprenyl-6-methoxyphenol => 2-Methoxy-6-all-trans-polyprenyl-1,4-benzoquinol. 2-Polyprenyl-6-methoxyphenol + Oxygen <=> 2-Methoxy-6-all-trans-polyprenyl-1,4-benzoquinol + H2O (R12658, EC 1.14.13.-). Catalysed by 2-octaprenyl-6-methoxyphenol hydroxylase: soil367_14095.
(7) 2-Methoxy-6-all-trans-polyprenyl-1,4-benzoquinol => 5-Methoxy-2-methyl-3-(all-trans-polyprenyl)benzene-1,4-diol. S-Adenosyl-L-methionine + 2-Methoxy-6-all-trans-polyprenyl-1,4-benzoquinol <=> S-Adenosyl-L-homocysteine + 5-Methoxy-2-methyl-3-(all-trans-polyprenyl)benzene-1,4-diol (R09737, EC 2.1.1.201). Catalysed by demethylmenaquinone methyltransferase / 2-methoxy-6-polyprenyl-1,4-benzoquinol methylase: soil367_14005.
(8) 5-Methoxy-2-methyl-3-(all-trans-polyprenyl)benzene-1,4-diol => 3-Demethylubiquinol. 5-Methoxy-2-methyl-3-(all-trans-polyprenyl)benzene-1,4-diol + Reduced acceptor + Oxygen <=> 3-Demethylubiquinol + Acceptor + H2O (R12067, EC 1.14.99.60). Catalysed by 3-demethoxyubiquinol 3-hydroxylase: soil367_16105.
(9) 3-Demethylubiquinol => Ubiquinol. S-Adenosyl-L-methionine + 3-Demethylubiquinol <=> S-Adenosyl-L-homocysteine + Ubiquinol (R12657, EC 2.1.1.64). Catalysed by 2-polyprenyl-6-hydroxyphenyl methylase / 3-demethylubiquinone-9 3-methyltransferase: soil367_06160.

[Siroheme biosynthesis, glutamyl-tRNA => siroheme (module M00846, complete in this genome)]
(1) L-Glutamyl-tRNA(Glu) => (S)-4-Amino-5-oxopentanoate. Reaction R04109 (soil367_04450), as in step 2 of module M00121.
(2) (S)-4-Amino-5-oxopentanoate => 5-Aminolevulinate. Reaction R02272 (hemL), as in step 3 of module M00121.
(3) 5-Aminolevulinate => Porphobilinogen. Reaction R00036 (soil367_15975), as in step 4 of module M00121.
(4) Porphobilinogen => Hydroxymethylbilane. Reaction R00084 (soil367_16315), as in step 5 of module M00121.
(5) Hydroxymethylbilane => Uroporphyrinogen III. Reaction R03165 (soil367_16320), as in step 6 of module M00121.
(6) Uroporphyrinogen III => Precorrin 2. 2 S-Adenosyl-L-methionine + Uroporphyrinogen III <=> 2 S-Adenosyl-L-homocysteine + Precorrin 2 (R03194, EC 2.1.1.107). Catalysed by uroporphyrin-III C-methyltransferase / precorrin-2 dehydrogenase / sirohydrochlorin ferrochelatase: cobA (soil367_09785); uroporphyrin-III C-methyltransferase: soil367_16325.
(7) Precorrin 2 => Sirohydrochlorin. Precorrin 2 + NAD+ <=> Sirohydrochlorin + NADH + H+ (R03947, EC 1.3.1.76). Catalysed by uroporphyrin-III C-methyltransferase / precorrin-2 dehydrogenase / sirohydrochlorin ferrochelatase: cobA.
(8) Sirohydrochlorin => Siroheme. Siroheme + 2 H+ <=> Fe2+ + Sirohydrochlorin (R02864, EC 4.99.1.4). Catalysed by uroporphyrin-III C-methyltransferase / precorrin-2 dehydrogenase / sirohydrochlorin ferrochelatase: cobA.

[Pyridoxal phosphate biosynthesis, erythrose-4P => pyridoxal-P (module M00124, complete in this genome)]
(1) D-Erythrose 4-phosphate <=> 4-Phospho-D-erythronate. D-Erythrose 4-phosphate + NAD+ + H2O <=> 4-Phospho-D-erythronate + NADH + H+ (R01825, EC 1.2.1.72). Catalysed by D-erythrose 4-phosphate dehydrogenase: gapA (soil367_13335).
(2) 4-Phospho-D-erythronate <=> 2-Oxo-3-hydroxy-4-phosphobutanoate. 4-Phospho-D-erythronate + NAD+ <=> 2-Oxo-3-hydroxy-4-phosphobutanoate + NADH + H+ (R04210, EC 1.1.1.290). Catalysed by erythronate-4-phosphate dehydrogenase: soil367_06795.
(3) 2-Oxo-3-hydroxy-4-phosphobutanoate <=> O-Phospho-4-hydroxy-L-threonine. O-Phospho-4-hydroxy-L-threonine + 2-Oxoglutarate <=> 2-Oxo-3-hydroxy-4-phosphobutanoate + L-Glutamate (R05085, EC 2.6.1.52). Catalysed by phosphoserine aminotransferase: soil367_07260.
(4) O-Phospho-4-hydroxy-L-threonine => 2-Amino-3-oxo-4-phosphonooxybutyrate. O-Phospho-4-hydroxy-L-threonine + NAD+ <=> 2-Amino-3-oxo-4-phosphonooxybutyrate + NADH + H+ (R05681, EC 1.1.1.262). Catalysed by 4-hydroxythreonine-4-phosphate dehydrogenase: pdxA (soil367_15700).
(5) 2-Amino-3-oxo-4-phosphonooxybutyrate => 3-Amino-2-oxopropyl phosphate. 2-Amino-3-oxo-4-phosphonooxybutyrate <=> 3-Amino-2-oxopropyl phosphate + CO2 (R07406, EC 1.1.1.262). Catalysed by 4-hydroxythreonine-4-phosphate dehydrogenase: pdxA.
(6) 3-Amino-2-oxopropyl phosphate => Pyridoxine phosphate. 3-Amino-2-oxopropyl phosphate + 1-Deoxy-D-xylulose 5-phosphate <=> Pyridoxine phosphate + Orthophosphate + 2 H2O (R05838, EC 2.6.99.2). Catalysed by pyridoxine 5-phosphate synthase: soil367_04770.
(7) Pyridoxine phosphate => Pyridoxal phosphate. Pyridoxine phosphate + Oxygen <=> Hydrogen peroxide + Pyridoxal phosphate (R00278, EC 1.4.3.5). Catalysed by pyridoxamine 5'-phosphate oxidase: pdxH (soil367_00475).

[Pyrimidine ribonucleotide biosynthesis, UMP => UDP/UTP,CDP/CTP (module M00052, complete in this genome)]
(1) UMP <=> UDP. ATP + UMP <=> ADP + UDP (R00158, EC 2.7.4.22). Catalysed by uridylate kinase: soil367_11110.
(2) UDP <=> UTP. ATP + UDP <=> ADP + UTP (R00156, EC 2.7.4.6). Catalysed by nucleoside-diphosphate kinase: soil367_08045.
(3) UTP => CTP. ATP + UTP + Ammonia <=> ADP + Orthophosphate + CTP (R00571, EC 6.3.4.2). Catalysed by CTP synthase: soil367_10775. Alternatively: ATP + UTP + L-Glutamine + H2O <=> ADP + Orthophosphate + CTP + L-Glutamate (R00573, EC 6.3.4.2). Catalysed by CTP synthase: soil367_10775.
(4) CTP <=> CDP. ATP + CDP <=> ADP + CTP (R00570, EC 2.7.4.6). Catalysed by nucleoside-diphosphate kinase: soil367_08045.

[NAD biosynthesis, aspartate => quinolinate => NAD (module M00115, complete in this genome)]
(1) L-Aspartate => Iminoaspartate. L-Aspartate + Oxygen <=> Iminoaspartate + Hydrogen peroxide (R00481, EC 1.4.3.16). Catalysed by L-aspartate oxidase: soil367_04710.
(2) Iminoaspartate => Quinolinate. Quinolinate + 2 H2O + Orthophosphate <=> Iminoaspartate + Glycerone phosphate (R04292, EC 2.5.1.72). Catalysed by quinolinate synthase: soil367_07765.
(3) Quinolinate => Nicotinate D-ribonucleotide. Nicotinate D-ribonucleotide + Diphosphate + CO2 <=> Quinolinate + 5-Phospho-alpha-D-ribose 1-diphosphate (R03348, EC 2.4.2.19). Catalysed by nicotinate-nucleotide pyrophosphorylase (carboxylating): soil367_10600.
(4) Nicotinate D-ribonucleotide => Deamino-NAD+. ATP + Nicotinate D-ribonucleotide <=> Diphosphate + Deamino-NAD+ (R03005, EC 2.7.7.18). Catalysed by nicotinate-nucleotide adenylyltransferase: soil367_04070.
(5) Deamino-NAD+ => NAD+. ATP + Deamino-NAD+ + Ammonia <=> AMP + Diphosphate + NAD+ (R00189, EC 6.3.1.5). Catalysed by NAD+ synthase: soil367_05545.

[Biotin biosynthesis, pimeloyl-ACP/CoA => biotin (module M00123, complete in this genome)]
(1) Pimeloyl-[acyl-carrier protein] => 8-Amino-7-oxononanoate. Pimeloyl-[acyl-carrier protein] + L-Alanine <=> 8-Amino-7-oxononanoate + Acyl-carrier protein + CO2 (R10124, EC 2.3.1.47). Catalysed by 8-amino-7-oxononanoate synthase: bioF (soil367_12055).
(2) New starting compound: Pimeloyl-CoA => 8-Amino-7-oxononanoate. Pimeloyl-CoA + L-Alanine <=> 8-Amino-7-oxononanoate + CoA + CO2 (R03210, EC 2.3.1.47). Catalysed by 8-amino-7-oxononanoate synthase: bioF.
(3) 8-Amino-7-oxononanoate => 7,8-Diaminononanoate. S-Adenosyl-L-methionine + 8-Amino-7-oxononanoate <=> S-Adenosyl-4-methylthio-2-oxobutanoate + 7,8-Diaminononanoate (R03231, EC 2.6.1.62). Catalysed by adenosylmethionine---8-amino-7-oxononanoate aminotransferase: soil367_03320.
(4) 7,8-Diaminononanoate => Dethiobiotin. ATP + 7,8-Diaminononanoate + CO2 <=> ADP + Orthophosphate + Dethiobiotin (R03182, EC 6.3.3.3). Catalysed by dethiobiotin synthetase: bioD (soil367_12040).
(5) Dethiobiotin => Biotin. Dethiobiotin + Sulfur donor + 2 S-Adenosyl-L-methionine + 2 e- + 2 H+ <=> Biotin + 2 L-Methionine + 2 5'-Deoxyadenosine (R01078, EC 2.8.1.6). Catalysed by biotin synthase: bioB (soil367_12060).

[Molybdenum cofactor biosynthesis, GTP => molybdenum cofactor (module M00880, complete in this genome)]
(1) GTP => (8S)-3',8-Cyclo-7,8-dihydroguanosine 5'-triphosphate. GTP + S-Adenosyl-L-methionine + Reduced acceptor <=> (8S)-3',8-Cyclo-7,8-dihydroguanosine 5'-triphosphate + 5'-Deoxyadenosine + L-Methionine + Acceptor (R09394, EC 4.1.99.22). Catalysed by GTP 3',8-cyclase: moaA (soil367_17545).
(2) (8S)-3',8-Cyclo-7,8-dihydroguanosine 5'-triphosphate => Precursor Z. (8S)-3',8-Cyclo-7,8-dihydroguanosine 5'-triphosphate + H2O <=> Precursor Z + Diphosphate (R11372, EC 4.6.1.17). Catalysed by cyclic pyranopterin monophosphate synthase: moaC (soil367_03955).
(3) Precursor Z => Molybdopterin. Precursor Z + 2 Thiocarboxy-[sulfur-carrier protein] <=> Molybdopterin + 2 Sulfur-carrier protein (R09395, EC 2.8.1.12). Catalysed by molybdopterin synthase catalytic subunit: soil367_16365.
(4) Molybdopterin => Adenylated molybdopterin. ATP + Molybdopterin <=> Diphosphate + Adenylated molybdopterin (R09726, EC 2.7.7.75). Catalysed by molybdopterin adenylyltransferase: moaB (soil367_16350).
(5) Adenylated molybdopterin => Molybdoenzyme molybdenum cofactor. Adenylated molybdopterin + Molybdate <=> Molybdoenzyme molybdenum cofactor + AMP + H2O (R09735, EC 2.10.1.1). Catalysed by molybdopterin molybdotransferase: soil367_16355.

[Adenine ribonucleotide biosynthesis, IMP => ADP,ATP (module M00049, complete in this genome)]
(1) IMP => N6-(1,2-Dicarboxyethyl)-AMP. GTP + IMP + L-Aspartate <=> GDP + Orthophosphate + N6-(1,2-Dicarboxyethyl)-AMP (R01135, EC 6.3.4.4). Catalysed by adenylosuccinate synthase: soil367_12100.
(2) N6-(1,2-Dicarboxyethyl)-AMP => AMP. N6-(1,2-Dicarboxyethyl)-AMP <=> Fumarate + AMP (R01083, EC 4.3.2.2). Catalysed by adenylosuccinate lyase: soil367_06855.
(3) AMP => ADP. ATP + AMP <=> 2 ADP (R00127, EC 2.7.4.3). Catalysed by adenylate kinase: soil367_04820.
(4) ADP => ATP. ATP + NDP <=> ADP + Nucleoside triphosphate (R00331, EC 2.7.4.6). Catalysed by nucleoside-diphosphate kinase: soil367_08045.

[Lipoic acid biosynthesis, plants and bacteria, octanoyl-ACP => dihydrolipoyl-E2/H (module M00881, complete in this genome)]
(1) Octanoyl-[acp] => [Lipoyl-carrier protein E2]-N6-octanoyl-L-lysine. Octanoyl-[acp] + Lipoyl-carrier protein E2 <=> [Lipoyl-carrier protein E2]-N6-octanoyl-L-lysine + Acyl-carrier protein (R12427, EC 2.3.1.181). Catalysed by lipoyl(octanoyl) transferase: soil367_04115.
(2) [Lipoyl-carrier protein E2]-N6-octanoyl-L-lysine => Enzyme N6-(dihydrolipoyl)lysine. [Lipoyl-carrier protein E2]-N6-octanoyl-L-lysine + [Fe-S] cluster scaffold protein carrying a [4Fe-4S]2+ cluster + 2 S-Adenosyl-L-methionine + 2 Reduced [2Fe-2S] ferredoxin + 8 H+ <=> Enzyme N6-(dihydrolipoyl)lysine + [Fe-S] cluster scaffold protein + 2 Hydrogen sulfide + 4 Fe2+ + 2 L-Methionine + 2 5'-Deoxyadenosine + 2 Oxidized [2Fe-2S] ferredoxin (R12423, EC 2.8.1.8). Catalysed by lipoyl synthase: lipA (soil367_14330).
(3) From the substrate of step 1: Octanoyl-[acp] => [Glycine cleavage system H]-N6-octanoyl-L-lysine. Octanoyl-[acp] + Glycine cleavage system H <=> [Glycine cleavage system H]-N6-octanoyl-L-lysine + Acyl-carrier protein (R12428, EC 2.3.1.181). Catalysed by lipoyl(octanoyl) transferase: soil367_04115.
